One subsystem of Core_model_1_0_0_alpha (Subasree514/Flux_Simulations), a genome-scale metabolic model of an organism or community that the file does not name: 6 reactions.

1. 1.5.1.8-RXN
   H+ + 2-KETOGLUTARATE + NADPH + L-Lysine → NADP + H2O + Saccharopine  (cytoplasm)

2. 1.5.1.9-RXN
   NAD + H2O + Saccharopine → H+ + L-Glutamate + Allysine + NADH  (cytoplasm)

3. GLUTACONYL-COA-DECARBOXYLASE-RXN
   H+ + GLUTACONYL-COA → CARBON-DIOXIDE + CROTONYL-COA  (peroxisome)

4. 3-HYDROXBUTYRYL-COA-DEHYDRATASE-RXN:NIL, EC 4.2.1.55
   CROTONYL-COA + H2O → (3R)-3-hydroxybutanoyl-CoA  (peroxisome)

5. BHBDCLOS-RXN:NIL, EC 1.1.1.35
   (3R)-3-hydroxybutanoyl-CoA + NAD → ACETOACETYL-COA + H+ + NADH  (peroxisome)

6. GLUTARYL-COA-DEHYDROG-RXN
   UBIQUINONE [mitochondrion innermembrane interacting with cristal space] + GLUTARYL-COA [mitochondrion] → GLUTACONYL-COA [mitochondrion] + UBIQUINOL [mitochondrion innermembrane interacting with cristal space]

Subsystem: lysine degradation II